v4.1.2 (Halion1/dFBA-Y.lipo): Thiamine metabolism
Organism: Yarrowia lipolytica
13 reactions and 7 genes.

reaction | equation | compartment | EC | gene rule | PMID
acid phosphatase (secreted) | H2O + FMN → phosphate + riboflavin | extracellular | 3.1.3.2 | YALI0C06930g | 13405892
adenylate kinase | AMP + ATP → 2 ADP | cytoplasm | 2.7.4.3 | YALI0B00704g | -
adenylate kinase | AMP + ATP → 2 ADP | mitochondrion | 2.7.4.10 | YALI0F26521g | -
adenylate kinase (GTP) | AMP + GTP ⇌ ADP + GDP | mitochondrion | 2.7.4.10 | YALI0F26521g | -
alkaline phosphatase (dihydroneopterin) | 7,8-dihydroneopterin 3'-triphosphate + 3 H2O → 7,8-dihydroneopterin + 2 H+ + 3 phosphate | cytoplasm | 3.1.3.1, 3.1.3.54, 3.1.7.6 | YALI0F16709g | -
hydroxyethylthiazole kinase | 5-(2-hydroxyethyl)-4-methylthiazole + ATP → 4-methyl-5-(2-phosphonooxyethyl)thiazole + ADP + H+ | cytoplasm | 2.5.1.3, 2.7.1.50 | YALI0C15554g | -
thiamine-phosphate diphosphorylase | 4-amino-2-methyl-5-diphosphomethylpyrimidine + 4-methyl-5-(2-phosphonooxyethyl)thiazole + H+ → diphosphate + TMP | cytoplasm | 2.5.1.3, 2.7.1.50 | YALI0C15554g | -
hydroxymethylpyrimidine kinase (ATP) | 4-amino-5-hydroxymethyl-2-methylpyrimidine + ATP → 4-amino-2-methyl-5-phosphomethylpyrimidine + ADP + H+ | cytoplasm | 2.7.1.49, 2.7.4.7 | YALI0E04224g | -
phosphomethylpyrimidine kinase | 4-amino-2-methyl-5-phosphomethylpyrimidine + ATP → 4-amino-2-methyl-5-diphosphomethylpyrimidine + ADP | cytoplasm | 2.7.1.49, 2.7.4.7 | YALI0E04224g | 10383756
thiamin diphosphatase | 2 H2O + TDP → H+ + 2 phosphate + thiamine | extracellular | 3.1.3.2 | YALI0C06930g | -
thiamin phosphatase | H2O + TMP → phosphate + thiamine | extracellular | 3.1.3.2 | YALI0C06930g | -
thiamine diphosphokinase | ATP + thiamine → AMP + H+ + TDP | cytoplasm | 2.7.6.2 | YALI0E21351g | -
thiamine-diphosphate kinase | ATP + TDP → ADP + TTP | cytoplasm | 2.7.6.2 | YALI0E21351g | -

Genes: YALI0C06930g, YALI0B00704g, YALI0F26521g, YALI0F16709g, YALI0C15554g, YALI0E04224g, YALI0E21351g